The Consensus Genome-Scale Metabolic Model of Yeast (hongzhonglu/digital_cell_course): Terpenoid backbone biosynthesis
Organism: Saccharomyces cerevisiae S288C
27 reactions and 10 genes.

- farnesyl diphosphate + isopentenyl diphosphate => diphosphate + geranylgeranyl diphosphate in the lipid particle. cis-prenyltransferase step 01 (EC 2.5.1.87), encoded by RER2 or SRT1. PMID 12702274.
- geranylgeranyl diphosphate + isopentenyl diphosphate => diphosphate + pentaprenyl diphosphate in the lipid particle. cis-prenyltransferase step 02 (EC 2.5.1.87), encoded by RER2 or SRT1. PMID 12702274.
- isopentenyl diphosphate + pentaprenyl diphosphate => diphosphate + hexaprenyl diphosphate in the lipid particle. cis-prenyltransferase step 03 (EC 2.5.1.87), encoded by RER2 or SRT1. PMID 12702274.
- hexaprenyl diphosphate + isopentenyl diphosphate => diphosphate + heptaprenyl diphosphate in the lipid particle. cis-prenyltransferase step 04 (EC 2.5.1.87), encoded by RER2 or SRT1. PMID 12702274.
- heptaprenyl diphosphate + isopentenyl diphosphate => diphosphate + octaprenyl diphosphate in the lipid particle. cis-prenyltransferase step 05 (EC 2.5.1.87), encoded by RER2 or SRT1. PMID 12702274.
- isopentenyl diphosphate + octaprenyl diphosphate => diphosphate + nonaprenyl diphosphate in the lipid particle. cis-prenyltransferase step 06 (EC 2.5.1.87), encoded by RER2 or SRT1. PMID 12702274.
- isopentenyl diphosphate + nonaprenyl diphosphate => decaprenyl diphosphate + diphosphate in the lipid particle. cis-prenyltransferase step 07 (EC 2.5.1.87), encoded by RER2 or SRT1. PMID 12702274.
- decaprenyl diphosphate + isopentenyl diphosphate => diphosphate + undecaprenyl diphosphate in the lipid particle. cis-prenyltransferase step 08 (EC 2.5.1.87), encoded by RER2 or SRT1. PMID 12702274.
- isopentenyl diphosphate + undecaprenyl diphosphate => diphosphate + dodecaprenyl diphosphate in the lipid particle. cis-prenyltransferase step 09 (EC 2.5.1.87), encoded by RER2 or SRT1. PMID 12702274.
- dodecaprenyl diphosphate + isopentenyl diphosphate => diphosphate + tridecaprenyl diphosphate in the lipid particle. cis-prenyltransferase step 10 (EC 2.5.1.87), encoded by RER2 or SRT1. PMID 12702274.
- isopentenyl diphosphate + tridecaprenyl diphosphate => diphosphate + tetradecaprenyl diphosphate in the lipid particle. cis-prenyltransferase step 11 (EC 2.5.1.87), encoded by RER2 or SRT1. PMID 12702274.
- isopentenyl diphosphate + tetradecaprenyl diphosphate => diphosphate + pentadecaprenyl diphosphate in the lipid particle. cis-prenyltransferase step 12 (EC 2.5.1.87), encoded by RER2 or SRT1. PMID 12702274.
- isopentenyl diphosphate + pentadecaprenyl diphosphate => diphosphate + hexadecaprenyl diphosphate in the lipid particle. cis-prenyltransferase step 13 (EC 2.5.1.87), encoded by RER2 or SRT1. PMID 12702274.
- hexadecaprenyl diphosphate + isopentenyl diphosphate <=> diphosphate + heptadecaprenyl diphosphate in the lipid particle. cis-prenyltransferase step 14 (EC 2.5.1.87), encoded by RER2 or SRT1. PMID 12702274.
- heptadecaprenyl diphosphate + isopentenyl diphosphate <=> diphosphate + octadecaprenyl diphosphate in the lipid particle. cis-prenyltransferase step 15 (EC 2.5.1.87), encoded by RER2 or SRT1. PMID 12702274.
- isopentenyl diphosphate + octadecaprenyl diphosphate => diphosphate + nonadecaprenyl diphosphate in the lipid particle. cis-prenyltransferase step 16 (EC 2.5.1.87), encoded by RER2 or SRT1. PMID 12702274.
- isopentenyl diphosphate + nonadecaprenyl diphosphate => diphosphate + icosaprenyl diphosphate in the lipid particle. cis-prenyltransferase step 17 (EC 2.5.1.87), encoded by RER2 or SRT1. PMID 12702274.
- icosaprenyl diphosphate + isopentenyl diphosphate => diphosphate + henicosaprenyl diphosphate in the lipid particle. cis-prenyltransferase step 18 (EC 2.5.1.87), encoded by RER2 or SRT1. PMID 12702274.
- henicosaprenyl diphosphate + isopentenyl diphosphate => diphosphate + docosaprenyl diphosphate in the lipid particle. cis-prenyltransferase step 19 (EC 2.5.1.87), encoded by RER2 or SRT1. PMID 12702274.
- 3-hydroxy-3-methylglutaryl-CoA + 2 H+ + 2 NADPH => (R)-mevalonate + CoA + 2 NADP(+) in the cytoplasm. hydroxymethylglutaryl CoA reductase (EC 1.1.1.34), encoded by HMG2 or HMG1. alternative MetaNetX ID MNXR100659 (PR #220)
- (R)-mevalonate + ATP => (R)-5-phosphomevalonic acid + ADP + H+ in the cytoplasm. mevalonate kinase (atp) (EC 2.7.1.36), encoded by ERG12.
- (R)-5-phosphomevalonic acid + ATP => (R)-5-diphosphomevalonic acid + ADP in the cytoplasm. phosphomevalonate kinase (EC 2.7.4.2), encoded by ERG8.
- (R)-5-diphosphomevalonic acid + ATP => ADP + CO2 + isopentenyl diphosphate + phosphate in the cytoplasm. mevalonate pyrophoshate decarboxylase (EC 4.1.1.33), encoded by MVD1.
- isopentenyl diphosphate + prenyl diphosphate(3-) => diphosphate + geranyl diphosphate in the cytoplasm. dimethylallyltranstransferase (EC 2.5.1.1, 2.5.1.10), encoded by ERG20.
- geranyl diphosphate + isopentenyl diphosphate => farnesyl diphosphate + diphosphate in the cytoplasm. geranyltranstransferase (EC 2.5.1.1, 2.5.1.10), encoded by ERG20.
- isopentenyl diphosphate <=> prenyl diphosphate(3-) in the cytoplasm. isopentenyl-diphosphate D-isomerase (EC 5.3.3.2), encoded by IDI1.
- acetoacetyl-CoA + acetyl-CoA + H2O => 3-hydroxy-3-methylglutaryl-CoA + CoA + H+ in the mitochondrion. hydroxymethylglutaryl CoA synthase (EC 2.3.3.10), encoded by ERG13.

Genes: RER2, SRT1, ERG20, HMG2, HMG1, ERG13, IDI1, ERG12, MVD1, ERG8